One subsystem of KBase model GCF_000018545.1, a genome-scale metabolic model of Sinorhizobium fredii NGR234: 36 reactions and 48 genes.
The model file names no subsystems; reactions are grouped by the subsystem or pathway that their identifiers have in BiGG, VMH, KEGG or MetaCyc, so a group may be only a fragment of its pathway.

reaction | equation | compartment | EC | gene rule | PMID
Butyryl-[acyl-carrier protein]:malonyl-CoA C-acyltransferase(decarboxylating, oxoacyl- and enoyl-reducing and thioester-hydrolysing) | NADPH + 2 H+ + But-2-enoyl-[acyl-carrier protein] => NADP + Butyryl-ACP | cytosol | 1.3.1.10 | NGR_c22370 | -
butyryl-[acyl-carrier protein]:malonyl-[acyl-carrier-protein] C-acyltransferase (decarboxylating) | Butyryl-ACP + Malonyl-acyl-carrierprotein- => CO2 + 3-Oxohexanoyl-[acp] + ACP | cytosol | 2.3.1.179, 2.3.1.180, 2.3.1.41 | (NGR_c09720 and NGR_b08670 and NGR_b04900 and NGR_c08930 and NGR_c18050) or NGR_c35760 | -
(3R)-3-Hydroxyhexanoyl-[acyl-carrier-protein]:NADP+ oxidoreductase | NADP + D-3-Hydroxyhexanoyl-[acp] <=> NADPH + 3-Oxohexanoyl-[acp] | cytosol | 1.1.1.100, 2.3.1.85, 2.3.1.86 | NGR_a02430 and NGR_c08910 and NGR_b19810 and NGR_c19620 and NGR_b19870 and NGR_b10630 and NGR_c33120 and NGR_a03830 and NGR_b08720 and NGR_b14300 and NGR_b19750 and NGR_b04240 and NGR_c00140 and NGR_b04220 and NGR_b04510 and NGR_c34420 and NGR_b04960 and NGR_a01150 and NGR_b04340 and NGR_b03010 and NGR_c30130 and NGR_c06050 and NGR_b04210 and NGR_b22480 and NGR_a03840 and NGR_b01140 and NGR_c06410 and NGR_c30140 | -
[Acyl-carrier-protein] acetyltransferase | CoA + H+ + hexadecanoyl-acp <=> Palmitoyl-CoA + ACP | cytosol | - | NGR_c08900 | -
Malonyl-CoA:[acyl-carrier-protein] S-malonyltransferase | H+ + Malonyl-CoA + ACP <=> CoA + Malonyl-acyl-carrierprotein- | cytosol | 2.3.1.39, 2.3.1.85, 2.3.1.86 | NGR_c08900 | -
hexanoyl-[acyl-carrier protein]:malonyl-[acyl-carrier-protein] C-acyltransferase (decarboxylating) | H+ + Hexanoyl-ACP + Malonyl-acyl-carrierprotein- => CO2 + 3-oxooctanoyl-acp + ACP | cytosol | 2.3.1.179, 2.3.1.180, 2.3.1.41 | (NGR_c09720 and NGR_b08670 and NGR_b04900 and NGR_c08930 and NGR_c18050) or NGR_c35760 | -
(3R)-3-Hydroxyoctanoyl-[acyl-carrier-protein]:NADP+ oxidoreductase | NADP + (R)-3-Hydroxyoctanoyl-[acyl-carrier protein] <=> NADPH + H+ + 3-oxooctanoyl-acp | cytosol | 1.1.1.100, 2.3.1.85, 2.3.1.86 | NGR_a02430 and NGR_c08910 and NGR_b19810 and NGR_c19620 and NGR_b19870 and NGR_b10630 and NGR_c33120 and NGR_a03830 and NGR_b08720 and NGR_b19750 and NGR_b14300 and NGR_b04240 and NGR_c00140 and NGR_b04220 and NGR_b04510 and NGR_c34420 and NGR_b04960 and NGR_a01150 and NGR_b04340 and NGR_b03010 and NGR_c30130 and NGR_c06050 and NGR_b04210 and NGR_b22480 and NGR_a03840 and NGR_b01140 and NGR_c06410 and NGR_c30140 | -
acetyl-CoA:[acyl-carrier-protein] S-acetyltransferase | Acetyl-CoA + ACP <=> CoA + Acetyl-ACP | cytosol | 2.3.1.179, 2.3.1.180, 2.3.1.38 | NGR_c09720 and NGR_b08670 and NGR_b04900 and NGR_c08930 and NGR_c18050 | -
Acyl-[acyl-carrier-protein]:malonyl-[acyl-carrier-protein] C-acyltransferase (decarboxylating) | Malonyl-acyl-carrierprotein- + Acetyl-ACP => CO2 + Acetoacetyl-ACP + ACP | cytosol | 2.3.1.179, 2.3.1.180, 2.3.1.41 | (NGR_c09720 and NGR_b08670 and NGR_b04900 and NGR_c08930 and NGR_c18050) or NGR_c35760 | -
(3R)-3-Hydroxybutanoyl-[acyl-carrier protein]:NADP+ oxidoreductase | NADP + (R)-3-Hydroxybutanoyl-[acyl-carrier protein] <=> NADPH + Acetoacetyl-ACP | cytosol | 1.1.1.100, 2.3.1.85, 2.3.1.86 | NGR_a02430 and NGR_c08910 and NGR_b19810 and NGR_c19620 and NGR_b19870 and NGR_b10630 and NGR_c33120 and NGR_a03830 and NGR_b08720 and NGR_b19750 and NGR_b14300 and NGR_b04240 and NGR_c00140 and NGR_b04220 and NGR_b04510 and NGR_c34420 and NGR_b04960 and NGR_a01150 and NGR_b04340 and NGR_b03010 and NGR_c30130 and NGR_c06050 and NGR_b04210 and NGR_b22480 and NGR_a03840 and NGR_b01140 and NGR_c06410 and NGR_c30140 | -
fatty-acyl-ACP synthase (n-C14:0ACP), mitochondrial | H2O + 2 NADP + CO2 + Myristoyl-ACP + ACP => 2 NADPH + 2 H+ + Dodecanoyl-ACP + Malonyl-acyl-carrierprotein- | cytosol | - | - | -
dodecanoyl-[acyl-carrier-protein]:malonyl-[acyl-carrier-protein] C-acyltransferase (decarboxylating) | Dodecanoyl-ACP + Malonyl-acyl-carrierprotein- => CO2 + 3-oxotetradecanoyl-acp + ACP | cytosol | 2.3.1.179, 2.3.1.180, 2.3.1.41 | (NGR_c09720 and NGR_b08670 and NGR_b04900 and NGR_c08930 and NGR_c18050) or NGR_c35760 | -
(3R)-3-Hydroxytetradecanoyl-[acyl-carrier-protein]:NADP+ oxidoreductase | NADP + HMA <=> NADPH + 3-oxotetradecanoyl-acp | cytosol | 1.1.1.100, 2.3.1.85, 2.3.1.86 | NGR_c08910 and NGR_a02430 and NGR_b19810 and NGR_c19620 and NGR_b19870 and NGR_b10630 and NGR_c33120 and NGR_a03830 and NGR_b08720 and NGR_b19750 and NGR_b14300 and NGR_b04240 and NGR_b04220 and NGR_c00140 and NGR_b04510 and NGR_c34420 and NGR_b04960 and NGR_a01150 and NGR_b04340 and NGR_b03010 and NGR_c30130 and NGR_c06050 and NGR_b04210 and NGR_b22480 and NGR_a03840 and NGR_b01140 and NGR_c06410 and NGR_c30140 | -
Decanoyl-[acyl-carrier protein]:malonyl-[acyl-carrier-protein] C-acyltransferase (decarboxylating) | Decanoyl-ACP + Malonyl-acyl-carrierprotein- => CO2 + 3-oxododecanoyl-acp + ACP | cytosol | 2.3.1.179, 2.3.1.180, 2.3.1.41 | (NGR_c09720 and NGR_b08670 and NGR_b04900 and NGR_c08930 and NGR_c18050) or NGR_c35760 | -
(3R)-3-Hydroxydodecanoyl-[acyl-carrier-protein]:NADP+ oxidoreductase | NADP + D-3-Hydroxydodecanoyl-[acp] <=> NADPH + 3-oxododecanoyl-acp | cytosol | 1.1.1.100, 2.3.1.85, 2.3.1.86 | NGR_a02430 and NGR_c08910 and NGR_b19810 and NGR_c19620 and NGR_b10630 and NGR_b19870 and NGR_c33120 and NGR_a03830 and NGR_b08720 and NGR_b14300 and NGR_b19750 and NGR_b04240 and NGR_c00140 and NGR_b04220 and NGR_b04510 and NGR_c34420 and NGR_b04960 and NGR_a01150 and NGR_b04340 and NGR_b03010 and NGR_c30130 and NGR_c06050 and NGR_b04210 and NGR_b22480 and NGR_a03840 and NGR_b01140 and NGR_c06410 and NGR_c30140 | -
Tetradecanoyl-[acyl-carrier protein]:malonyl-[acyl-carrier-protein] C-acyltransferase (decarboxylating) | Myristoyl-ACP + Malonyl-acyl-carrierprotein- => CO2 + 3-oxohexadecanoyl-acp + ACP | cytosol | 2.3.1.179, 2.3.1.180, 2.3.1.41 | (NGR_c09720 and NGR_b08670 and NGR_b04900 and NGR_c08930 and NGR_c18050) or NGR_c35760 | -
(3R)-3-Hydroxypalmitoyl-[acyl-carrier-protein]:NADP+ oxidoreductase | NADP + R-3-hydroxypalmitoyl-acyl-carrierprotein- <=> NADPH + 3-oxohexadecanoyl-acp | cytosol | 1.1.1.100, 2.3.1.85, 2.3.1.86 | NGR_c08910 and NGR_a02430 and NGR_b19810 and NGR_c19620 and NGR_b10630 and NGR_b19870 and NGR_c33120 and NGR_a03830 and NGR_b08720 and NGR_b19750 and NGR_b14300 and NGR_b04240 and NGR_b04220 and NGR_c00140 and NGR_b04510 and NGR_c34420 and NGR_b04960 and NGR_a01150 and NGR_b04340 and NGR_b03010 and NGR_c30130 and NGR_c06050 and NGR_b22480 and NGR_b04210 and NGR_a03840 and NGR_b01140 and NGR_c06410 and NGR_c30140 | -
Octanoyl-[acyl-carrier protein]:malonyl-[acyl-carrier-protein] C-acyltransferase (decarboxylating) | Octanoyl-ACP + Malonyl-acyl-carrierprotein- => CO2 + 3-oxodecanoyl-acp + ACP | cytosol | 2.3.1.179, 2.3.1.180, 2.3.1.41 | (NGR_c09720 and NGR_b08670 and NGR_b04900 and NGR_c08930 and NGR_c18050) or NGR_c35760 | -
(3R)-3-Hydroxydecanoyl-[acyl-carrier-protein]:NADP+ oxidoreductase | NADP + (R)-3-Hydroxydecanoyl-[acyl-carrier protein] <=> NADPH + H+ + 3-oxodecanoyl-acp | cytosol | 1.1.1.100, 2.3.1.85, 2.3.1.86 | NGR_a02430 and NGR_c08910 and NGR_b19810 and NGR_c19620 and NGR_b10630 and NGR_b19870 and NGR_c33120 and NGR_a03830 and NGR_b08720 and NGR_b14300 and NGR_b19750 and NGR_b04240 and NGR_c00140 and NGR_b04220 and NGR_b04510 and NGR_c34420 and NGR_b04960 and NGR_a01150 and NGR_b04340 and NGR_b03010 and NGR_c30130 and NGR_c06050 and NGR_b04210 and NGR_b22480 and NGR_a03840 and NGR_b01140 and NGR_c06410 and NGR_c30140 | -
biotin-carboxyl-carrier-protein:carbon-dioxide ligase (ADP-forming) | ATP + H2CO3 + Holo-[carboxylase] <=> ADP + Phosphate + H+ + Carboxybiotin-carboxyl-carrier protein | cytosol | 6.3.4.14 | NGR_c11070 and NGR_b01780 and NGR_c11080 and NGR_b01790 | -
Dodecanoyl-[acyl-carrier protein]:malonyl-CoA C-acyltransferase(decarboxylating, oxoacyl- and enoyl-reducing) | NADH + 2 H+ + (2E)-Dodecenoyl-[acp] => NAD + Dodecanoyl-ACP | cytosol | 1.3.1.9, 2.3.1.86 | NGR_c35750 and NGR_b13650 and NGR_c05170 | -
Tetradecanoyl-[acyl-carrier protein]:malonyl-CoA C-acyltransferase(decarboxylating, oxoacyl- and enoyl-reducing and thioester-hydrolysing) | NADPH + 2 H+ + (2E)-Tetradecenoyl-[acp] => NADP + Myristoyl-ACP | cytosol | 1.3.1.10, 2.3.1.85 | NGR_c22370 | -
Decanoyl-[acyl-carrier protein]:malonyl-CoA C-acyltransferase(decarboxylating, oxoacyl- and enoyl-reducing) | NADH + 2 H+ + (2E)-Decenoyl-[acp] => NAD + Decanoyl-ACP | cytosol | 1.3.1.9, 2.3.1.86 | NGR_c35750 and NGR_b13650 and NGR_c05170 | -
Decanoyl-[acyl-carrier protein]:malonyl-CoA C-acyltransferase(decarboxylating, oxoacyl- and enoyl-reducing and thioester-hydrolysing) | NADPH + 2 H+ + (2E)-Decenoyl-[acp] => NADP + Decanoyl-ACP | cytosol | 1.3.1.10, 2.3.1.85 | NGR_c22370 | -
Butyryl-[acyl-carrier protein]:malonyl-CoA C-acyltransferase(decarboxylating, oxoacyl- and enoyl-reducing) | NADH + 2 H+ + But-2-enoyl-[acyl-carrier protein] => NAD + Butyryl-ACP | cytosol | 1.3.1.9, 2.3.1.86 | NGR_c35750 and NGR_b13650 and NGR_c05170 | -
rxn07579 | NADH + H+ + (2E)-Octadecenoyl-[acp] <=> NAD + Stearoyl-[acyl-carrier protein] | cytosol | 1.3.1.-, 1.3.1.9 | NGR_c35750 and NGR_b13650 and NGR_c05170 | -
fatty-acid--CoA ligase (hexadecenoate), peroxisomal | ATP + CoA + hexadecenoate => PPi + AMP + Hexadecenoyl-CoA | cytosol | - | NGR_c01180 and NGR_b19190 and NGR_b02850 and NGR_c09100 and NGR_c06060 | -
Hexanoyl-[acyl-carrier protein]:oxoacyl- and enoyl-reducing and thioester-hydrolysing) | NADPH + H+ + (2E)-Hexenoyl-[acp] => NADP + Hexanoyl-ACP | cytosol | 1.3.1.10, 1.3.1.39, 2.3.1.85 | NGR_c22370 | -
Octanoyl-[acyl-carrier protein]:malonyl-CoA C-acyltransferase(decarboxylating, oxoacyl- and enoyl-reducing) | NADH + H+ + (2E)-Octenoyl-[acp] => NAD + Octanoyl-ACP | cytosol | 1.3.1.9, 2.3.1.86 | NGR_c35750 and NGR_b13650 and NGR_c05170 | -
Palmitate:CoA ligase (AMP-forming) | ATP + CoA + Palmitate => PPi + AMP + H+ + Palmitoyl-CoA | cytosol | 6.2.1.3 | NGR_c01180 and NGR_b19190 and NGR_b02850 and NGR_c09100 and NGR_c06060 | -
Hexadecanoyl-[acyl-carrier protein:malonyl-CoA C-acyltransferase(decarboxylating, oxoacyl- and enoyl-reducing and thioester-hydrolysing) | NADPH + H+ + (2E)-Hexadecenoyl-[acp] => NADP + hexadecanoyl-acp | cytosol | 1.3.1.10, 2.3.1.85 | NGR_c22370 | -
Dodecanoyl-[acyl-carrier protein]: malonyl-CoA C-acyltransferase(decarboxylating, oxoacyl- and enoyl-reducing and thioester-hydrolysing) | NADPH + 2 H+ + (2E)-Dodecenoyl-[acp] => NADP + Dodecanoyl-ACP | cytosol | 1.3.1.10, 1.3.1.39, 2.3.1.85 | NGR_c22370 | -
Hexadecanoyl-[acyl-carrier protein]:malonyl-CoA C-acyltransferase(decarboxylating, oxoacyl- and enoyl-reducing) | NADH + H+ + (2E)-Hexadecenoyl-[acp] => NAD + hexadecanoyl-acp | cytosol | 1.3.1.9, 2.3.1.86 | NGR_c35750 and NGR_b13650 and NGR_c05170 | -
Tetradecanoyl-[acyl-carrier protein]:malonyl-CoA C-acyltransferase(decarboxylating, oxoacyl- and enoyl-reducing) | NADH + 2 H+ + (2E)-Tetradecenoyl-[acp] => NAD + Myristoyl-ACP | cytosol | 1.3.1.9, 2.3.1.86 | NGR_c35750 and NGR_b13650 and NGR_c05170 | -
Octanoyl-[acyl-carrier protein]:malonyl-CoA C-acyltransferase(decarboxylating, oxoacyl- and enoyl-reducing and thioester-hydrolysing) | NADPH + H+ + (2E)-Octenoyl-[acp] => NADP + Octanoyl-ACP | cytosol | 1.3.1.10, 1.3.1.39, 2.3.1.85 | NGR_c22370 | -
Hexanoyl-[acyl-carrier protein]:malonyl-CoA C-acyltransferase(decarboxylating, oxoacyl- and enoyl-reducing) | NADH + H+ + (2E)-Hexenoyl-[acp] => NAD + Hexanoyl-ACP | cytosol | 1.3.1.9, 2.3.1.86 | NGR_c35750 and NGR_b13650 and NGR_c05170 | -

Genes: NGR_c22370, NGR_c09720, NGR_b08670, NGR_b04900, NGR_c08930, NGR_c18050, NGR_c35760, NGR_c11070, NGR_b01780, NGR_c11080, NGR_b01790, NGR_c35750, NGR_b13650, NGR_c05170, NGR_c08900, NGR_c08910, NGR_a02430, NGR_b19810, NGR_c19620, NGR_b10630, NGR_b19870, NGR_c33120, NGR_a03830, NGR_b08720, NGR_b19750, NGR_b14300, NGR_b04240, NGR_b04220, NGR_c00140, NGR_b04510, NGR_c34420, NGR_b04960, NGR_a01150, NGR_b04340, NGR_b03010, NGR_c30130, NGR_c06050, NGR_b22480, NGR_b04210, NGR_a03840, NGR_b01140, NGR_c06410, NGR_c30140, NGR_c01180, NGR_b19190, NGR_b02850, NGR_c09100, NGR_c06060

Subsystem: Fatty acid biosynthesis